D-Glutamine and D-glutamate metabolism in Ligilactobacillus salivarius
Subsystem of Lactobacillus salivarius strain AH43324 (Tjmoutinho/Lactobacillus), a genome-scale metabolic model of Ligilactobacillus salivarius. It holds 3 reactions and 3 genes.
The model file names no subsystems; reactions are grouped by the subsystem or pathway that their identifiers have in BiGG, VMH, KEGG or MetaCyc, so a group may be only a fragment of its pathway.

reaction | equation | compartment | EC | gene rule | PMID
glutamate racemase | L-Glutamate <=> D-Glutamate | cytosol | 5.1.1.3 | 1624__SBML_DOTFSBML_DOT__peg_._750 or 1624__SBML_DOTFSBML_DOT__peg_._774 | -
UDP-N-acetylmuramoyl-L-alanine:D-glutamate ligase(ADP-forming) | ATP + D-Glutamate + UDP-N-acetylmuramoyl-L-alanine => ADP + Phosphate + H+ + UDP-N-acetylmuramoyl-L-alanyl-D-glutamate | cytosol | 6.3.2.9 | 1624__SBML_DOTFSBML_DOT__peg_._995 | -
UDP-N-acetylmuramate:L-alanine ligase (ADP-forming) | ATP + L-Alanine + UDP-MurNAc => ADP + Phosphate + H+ + UDP-N-acetylmuramoyl-L-alanine | cytosol | 6.3.2.8 | - | -

Genes: 1624__SBML_DOTFSBML_DOT__peg_._995, 1624__SBML_DOTFSBML_DOT__peg_._750, 1624__SBML_DOTFSBML_DOT__peg_._774